Glyoxylate and dicarboxylate metabolism in Staphylococcus aureus M0687
Subsystem of AGORA2 Staphylococcus aureus M0687, a genome-scale metabolic model of Staphylococcus aureus M0687, version 2.01. It holds 7 reactions and 9 genes.

1. Formate Dehydrogenase (FDH), EC 1.2.1.2
   Formate + NAD+ → CO2 + NADH  (cytosol)
   Genes: U37_RS14535 or U37_RS17315 or U37_RS14400

2. Glycoaldehyde:CO2 ligase (GCALDL), EC 4.1.1.40
   CO2 + glycolaldehyde → H+ + 3-hydroxypyruvate  (cytosol)

3. glu-L[c]:ferredoxin oxidoreductase (transaminating) (GLFRDO), EC 1.4.7.1
   Oxidized ferredoxin + 2 L-glutamate ⇌ 2-Oxoglutarate + Reduced ferredoxin + L-glutamine  (cytosol)
   Genes: 1158692.3.2211_5.peg

4. Glyoxylate Oxidase (GLXO1)
   glyoxylate + H2O + NAD+ → 2 H+ + NADH + oxalate(2-)  (cytosol)
   Genes: U37_RS13630 or U37_RS12735

5. Glycolate dehydrogenase (NAD) (GLYCLTDx), EC 1.1.1.26
   glyoxylate + H+ + NADH → glycolate + NAD+  (cytosol)
   Genes: (U37_RS07100 or U37_RS14510) and (U37_RS14510 or U37_RS07100)

6. Glycolate Dehydrogenase (NADP) (GLYCLTDy), EC 1.1.1.79
   glyoxylate + H+ + NADPH → glycolate + NADP+  (cytosol)
   Genes: (U37_RS14510 or U37_RS07100) and (U37_RS07100 or U37_RS14510)

7. Phosphoglycolate Phosphatase (PGLYCP), EC 3.1.3.18
   2-phosphonatoglycolate(3-) + H2O → glycolate + phosphate  (cytosol)
   Genes: U37_RS14590

Genes: U37_RS14535, U37_RS17315, U37_RS14400, 1158692.3.2211_5.peg, U37_RS13630, U37_RS12735, U37_RS07100, U37_RS14510, U37_RS14590